A KEGG organism pathway
Organism: Roseovarius sp. THAF27 (Prokaryotes > Bacteria > Alphaproteobacteria > Roseovarius) (part 1 of 8)
Projected from a reference pathway through KEGG orthologs, so not all of it need apply to this organism.

[Reaction sequence 1]
Step 1: Acetyl-[acyl-carrier protein] + Malonyl-[acyl-carrier protein] <=> Acetoacetyl-[acp]. Acetyl-[acyl-carrier protein] + Malonyl-[acyl-carrier protein] <=> Acetoacetyl-[acp] + CO2 + Acyl-carrier protein (R04355, EC 2.3.1.179, 2.3.1.41). Catalysed by 3-oxoacyl-[acyl-carrier-protein] synthase I: fabB (FIU89_13365); 3-oxoacyl-[acyl-carrier-protein] synthase II: fabF1 (FIU89_08060).
Step 2: Acetoacetyl-[acp] <=> (3R)-3-Hydroxybutanoyl-[acyl-carrier protein]. (3R)-3-Hydroxybutanoyl-[acyl-carrier protein] + NADP+ <=> Acetoacetyl-[acp] + NADPH + H+ (R04533, EC 1.1.1.100). Catalysed by 3-oxoacyl-[acyl-carrier protein] reductase: tsaC1 (FIU89_02660), fabG4 (FIU89_05145), fabG5 (FIU89_08040), fabG7 (FIU89_11970), fabG8 (FIU89_14760), fabG9 (FIU89_15270).
Step 3: (3R)-3-Hydroxybutanoyl-[acyl-carrier protein] <=> But-2-enoyl-[acyl-carrier protein]. (3R)-3-Hydroxybutanoyl-[acyl-carrier protein] <=> But-2-enoyl-[acyl-carrier protein] + H2O (R04428, EC 4.2.1.59). Catalysed by 3-hydroxyacyl-[acyl-carrier protein] dehydratase / trans-2-decenoyl-[acyl-carrier protein] isomerase: fabA (FIU89_13385); 3-hydroxyacyl-[acyl-carrier-protein] dehydratase: fabZ (FIU89_09740).
Step 4: But-2-enoyl-[acyl-carrier protein] <=> Butyryl-[acp]. Butyryl-[acp] + NAD+ <=> But-2-enoyl-[acyl-carrier protein] + NADH + H+ (R04429, EC 1.3.1.9). Catalysed by enoyl-[acyl-carrier protein] reductase I: fabI1 (FIU89_08810), fabI2 (FIU89_13360). Alternatively: Butyryl-[acp] + NADP+ <=> But-2-enoyl-[acyl-carrier protein] + NADPH + H+ (R04430, EC 1.3.1.10). Catalysed by enoyl-[acyl-carrier protein] reductase I: fabI1, fabI2.
Step 5: Butyryl-[acp] + Malonyl-[acyl-carrier protein] <=> 3-Oxohexanoyl-[acp]. Butyryl-[acp] + Malonyl-[acyl-carrier protein] <=> 3-Oxohexanoyl-[acp] + CO2 + Acyl-carrier protein (R04952, EC 2.3.1.179, 2.3.1.41). Catalysed by 3-oxoacyl-[acyl-carrier-protein] synthase I: fabB; 3-oxoacyl-[acyl-carrier-protein] synthase II: fabF1.
Step 6: 3-Oxohexanoyl-[acp] <=> (3R)-3-Hydroxyhexanoyl-[acyl-carrier protein]. (3R)-3-Hydroxyhexanoyl-[acyl-carrier protein] + NADP+ <=> 3-Oxohexanoyl-[acp] + NADPH + H+ (R04953, EC 1.1.1.100). Catalysed by 3-oxoacyl-[acyl-carrier protein] reductase: tsaC1, fabG4, fabG5, fabG7, fabG8, fabG9.
Step 7: (3R)-3-Hydroxyhexanoyl-[acyl-carrier protein] <=> trans-Hex-2-enoyl-[acp]. (3R)-3-Hydroxyhexanoyl-[acyl-carrier protein] <=> trans-Hex-2-enoyl-[acp] + H2O (R04954, EC 4.2.1.59). Catalysed by 3-hydroxyacyl-[acyl-carrier protein] dehydratase / trans-2-decenoyl-[acyl-carrier protein] isomerase: fabA; 3-hydroxyacyl-[acyl-carrier-protein] dehydratase: fabZ.
Step 8: trans-Hex-2-enoyl-[acp] <=> Hexanoyl-[acp]. Hexanoyl-[acp] + NAD+ <=> trans-Hex-2-enoyl-[acp] + NADH + H+ (R04955, EC 1.3.1.9). Catalysed by enoyl-[acyl-carrier protein] reductase I: fabI1, fabI2. Alternatively: Hexanoyl-[acp] + NADP+ <=> trans-Hex-2-enoyl-[acp] + NADPH + H+ (R04956, EC 1.3.1.10). Catalysed by enoyl-[acyl-carrier protein] reductase I: fabI1, fabI2.
Step 9: Hexanoyl-[acp] + Malonyl-[acyl-carrier protein] <=> 3-Oxooctanoyl-[acp]. Hexanoyl-[acp] + Malonyl-[acyl-carrier protein] <=> 3-Oxooctanoyl-[acp] + CO2 + Acyl-carrier protein (R04957, EC 2.3.1.179, 2.3.1.41). Catalysed by 3-oxoacyl-[acyl-carrier-protein] synthase I: fabB; 3-oxoacyl-[acyl-carrier-protein] synthase II: fabF1.
Step 10: 3-Oxooctanoyl-[acp] <=> (3R)-3-Hydroxyoctanoyl-[acyl-carrier protein]. (3R)-3-Hydroxyoctanoyl-[acyl-carrier protein] + NADP+ <=> 3-Oxooctanoyl-[acp] + NADPH + H+ (R04536, EC 1.1.1.100). Catalysed by 3-oxoacyl-[acyl-carrier protein] reductase: tsaC1, fabG4, fabG5, fabG7, fabG8, fabG9.
Step 11: (3R)-3-Hydroxyoctanoyl-[acyl-carrier protein] <=> trans-Oct-2-enoyl-[acp]. (3R)-3-Hydroxyoctanoyl-[acyl-carrier protein] <=> trans-Oct-2-enoyl-[acp] + H2O (R04537, EC 4.2.1.59). Catalysed by 3-hydroxyacyl-[acyl-carrier protein] dehydratase / trans-2-decenoyl-[acyl-carrier protein] isomerase: fabA; 3-hydroxyacyl-[acyl-carrier-protein] dehydratase: fabZ.
Step 12: trans-Oct-2-enoyl-[acp] <=> Octanoyl-[acp]. Octanoyl-[acp] + NAD+ <=> trans-Oct-2-enoyl-[acp] + NADH + H+ (R04958, EC 1.3.1.9). Catalysed by enoyl-[acyl-carrier protein] reductase I: fabI1, fabI2. Alternatively: Octanoyl-[acp] + NADP+ <=> trans-Oct-2-enoyl-[acp] + NADPH + H+ (R04959, EC 1.3.1.10). Catalysed by enoyl-[acyl-carrier protein] reductase I: fabI1, fabI2.
Step 13: Octanoyl-[acp] + Malonyl-[acyl-carrier protein] <=> 3-Oxodecanoyl-[acp]. Octanoyl-[acp] + Malonyl-[acyl-carrier protein] <=> 3-Oxodecanoyl-[acp] + CO2 + Acyl-carrier protein (R04960, EC 2.3.1.179, 2.3.1.41). Catalysed by 3-oxoacyl-[acyl-carrier-protein] synthase I: fabB; 3-oxoacyl-[acyl-carrier-protein] synthase II: fabF1.
Step 14: 3-Oxodecanoyl-[acp] <=> (3R)-3-Hydroxydecanoyl-[acyl-carrier protein]. (3R)-3-Hydroxydecanoyl-[acyl-carrier protein] + NADP+ <=> 3-Oxodecanoyl-[acp] + NADPH (R04534, EC 1.1.1.100). Catalysed by 3-oxoacyl-[acyl-carrier protein] reductase: tsaC1, fabG4, fabG5, fabG7, fabG8, fabG9.
Step 15: (3R)-3-Hydroxydecanoyl-[acyl-carrier protein] <=> trans-Dec-2-enoyl-[acp]. (3R)-3-Hydroxydecanoyl-[acyl-carrier protein] <=> trans-Dec-2-enoyl-[acp] + H2O (R04535, EC 4.2.1.59). Catalysed by 3-hydroxyacyl-[acyl-carrier protein] dehydratase / trans-2-decenoyl-[acyl-carrier protein] isomerase: fabA; 3-hydroxyacyl-[acyl-carrier-protein] dehydratase: fabZ.
Step 16: trans-Dec-2-enoyl-[acp] <=> Decanoyl-[acp]. Decanoyl-[acp] + NAD+ <=> trans-Dec-2-enoyl-[acp] + NADH + H+ (R04961, EC 1.3.1.9). Catalysed by enoyl-[acyl-carrier protein] reductase I: fabI1, fabI2. Alternatively: Decanoyl-[acp] + NADP+ <=> trans-Dec-2-enoyl-[acp] + NADPH + H+ (R04962, EC 1.3.1.10). Catalysed by enoyl-[acyl-carrier protein] reductase I: fabI1, fabI2.
Step 17: Decanoyl-[acp] + Malonyl-[acyl-carrier protein] <=> 3-Oxododecanoyl-[acp]. Decanoyl-[acp] + Malonyl-[acyl-carrier protein] <=> 3-Oxododecanoyl-[acp] + CO2 + Acyl-carrier protein (R04963, EC 2.3.1.179, 2.3.1.41). Catalysed by 3-oxoacyl-[acyl-carrier-protein] synthase I: fabB; 3-oxoacyl-[acyl-carrier-protein] synthase II: fabF1.
Step 18: 3-Oxododecanoyl-[acp] <=> (3R)-3-Hydroxydodecanoyl-[acyl-carrier protein]. (3R)-3-Hydroxydodecanoyl-[acyl-carrier protein] + NADP+ <=> 3-Oxododecanoyl-[acp] + NADPH + H+ (R04964, EC 1.1.1.100). Catalysed by 3-oxoacyl-[acyl-carrier protein] reductase: tsaC1, fabG4, fabG5, fabG7, fabG8, fabG9.
Step 19: (3R)-3-Hydroxydodecanoyl-[acyl-carrier protein] <=> trans-Dodec-2-enoyl-[acp]. (3R)-3-Hydroxydodecanoyl-[acyl-carrier protein] <=> trans-Dodec-2-enoyl-[acp] + H2O (R04965, EC 4.2.1.59). Catalysed by 3-hydroxyacyl-[acyl-carrier protein] dehydratase / trans-2-decenoyl-[acyl-carrier protein] isomerase: fabA; 3-hydroxyacyl-[acyl-carrier-protein] dehydratase: fabZ.
Step 20: trans-Dodec-2-enoyl-[acp] <=> Dodecanoyl-[acyl-carrier protein]. Dodecanoyl-[acyl-carrier protein] + NAD+ <=> trans-Dodec-2-enoyl-[acp] + NADH + H+ (R04724, EC 1.3.1.9). Catalysed by enoyl-[acyl-carrier protein] reductase I: fabI1, fabI2. Alternatively: Dodecanoyl-[acyl-carrier protein] + NADP+ <=> trans-Dodec-2-enoyl-[acp] + NADPH + H+ (R04725, EC 1.3.1.10). Catalysed by enoyl-[acyl-carrier protein] reductase I: fabI1, fabI2.
Step 21: Dodecanoyl-[acyl-carrier protein] + Malonyl-[acyl-carrier protein] <=> 3-Oxotetradecanoyl-[acp]. Dodecanoyl-[acyl-carrier protein] + Malonyl-[acyl-carrier protein] <=> 3-Oxotetradecanoyl-[acp] + CO2 + Acyl-carrier protein (R04726, EC 2.3.1.179, 2.3.1.41). Catalysed by 3-oxoacyl-[acyl-carrier-protein] synthase I: fabB; 3-oxoacyl-[acyl-carrier-protein] synthase II: fabF1.
Step 22: 3-Oxotetradecanoyl-[acp] <=> (3R)-3-Hydroxytetradecanoyl-[acyl-carrier protein]. (3R)-3-Hydroxytetradecanoyl-[acyl-carrier protein] + NADP+ <=> 3-Oxotetradecanoyl-[acp] + NADPH + H+ (R04566, EC 1.1.1.100). Catalysed by 3-oxoacyl-[acyl-carrier protein] reductase: tsaC1, fabG4, fabG5, fabG7, fabG8, fabG9.
Step 23: (3R)-3-Hydroxytetradecanoyl-[acyl-carrier protein] <=> trans-Tetradec-2-enoyl-[acp]. (3R)-3-Hydroxytetradecanoyl-[acyl-carrier protein] <=> trans-Tetradec-2-enoyl-[acp] + H2O (R04568, EC 4.2.1.59). Catalysed by 3-hydroxyacyl-[acyl-carrier protein] dehydratase / trans-2-decenoyl-[acyl-carrier protein] isomerase: fabA; 3-hydroxyacyl-[acyl-carrier-protein] dehydratase: fabZ.
Step 24: trans-Tetradec-2-enoyl-[acp] <=> Tetradecanoyl-[acp]. Tetradecanoyl-[acp] + NAD+ <=> trans-Tetradec-2-enoyl-[acp] + NADH + H+ (R04966, EC 1.3.1.9). Catalysed by enoyl-[acyl-carrier protein] reductase I: fabI1, fabI2. Alternatively: Tetradecanoyl-[acp] + NADP+ <=> trans-Tetradec-2-enoyl-[acp] + NADPH + H+ (R04967, EC 1.3.1.10). Catalysed by enoyl-[acyl-carrier protein] reductase I: fabI1, fabI2.
Step 25: Tetradecanoyl-[acp] + Malonyl-[acyl-carrier protein] <=> 3-Oxohexadecanoyl-[acp]. Tetradecanoyl-[acp] + Malonyl-[acyl-carrier protein] <=> 3-Oxohexadecanoyl-[acp] + CO2 + Acyl-carrier protein (R04968, EC 2.3.1.179, 2.3.1.41). Catalysed by 3-oxoacyl-[acyl-carrier-protein] synthase I: fabB; 3-oxoacyl-[acyl-carrier-protein] synthase II: fabF1.
Step 26: 3-Oxohexadecanoyl-[acp] <=> (3R)-3-Hydroxypalmitoyl-[acyl-carrier protein]. (3R)-3-Hydroxypalmitoyl-[acyl-carrier protein] + NADP+ <=> 3-Oxohexadecanoyl-[acp] + NADPH + H+ (R04543, EC 1.1.1.100). Catalysed by 3-oxoacyl-[acyl-carrier protein] reductase: tsaC1, fabG4, fabG5, fabG7, fabG8, fabG9.
Step 27: (3R)-3-Hydroxypalmitoyl-[acyl-carrier protein] <=> trans-Hexadec-2-enoyl-[acp]. (3R)-3-Hydroxypalmitoyl-[acyl-carrier protein] <=> trans-Hexadec-2-enoyl-[acp] + H2O (R04544, EC 4.2.1.59). Catalysed by 3-hydroxyacyl-[acyl-carrier protein] dehydratase / trans-2-decenoyl-[acyl-carrier protein] isomerase: fabA; 3-hydroxyacyl-[acyl-carrier-protein] dehydratase: fabZ.
Step 28: trans-Hexadec-2-enoyl-[acp] <=> Hexadecanoyl-[acp]. Hexadecanoyl-[acp] + NAD+ <=> trans-Hexadec-2-enoyl-[acp] + NADH + H+ (R04969, EC 1.3.1.9). Catalysed by enoyl-[acyl-carrier protein] reductase I: fabI1, fabI2. Alternatively: Hexadecanoyl-[acp] + NADP+ <=> trans-Hexadec-2-enoyl-[acp] + NADPH + H+ (R04970, EC 1.3.1.10). Catalysed by enoyl-[acyl-carrier protein] reductase I: fabI1, fabI2.

[Reaction sequence 2]
Step 1: Palmitoyl-CoA <=> trans-Hexadec-2-enoyl-CoA. Palmitoyl-CoA + FAD <=> trans-Hexadec-2-enoyl-CoA + FADH2 (R01279, EC 1.3.8.7, 1.3.8.8, 1.3.99.-). Catalysed by acyl-CoA dehydrogenase: FIU89_06930; long-chain-acyl-CoA dehydrogenase: mmgC2 (FIU89_04605); acyl-CoA dehydrogenase: fadE (FIU89_17570).
Step 2: trans-Hexadec-2-enoyl-CoA <=> (S)-3-Hydroxyhexadecanoyl-CoA. (S)-3-Hydroxyhexadecanoyl-CoA <=> trans-Hexadec-2-enoyl-CoA + H2O (R04738, EC 4.2.1.17). Catalysed by 3-hydroxyacyl-CoA dehydrogenase / enoyl-CoA hydratase / 3-hydroxybutyryl-CoA epimerase: fadJ1 (FIU89_04585), fadJ2 (FIU89_17580).
Step 3: (S)-3-Hydroxyhexadecanoyl-CoA <=> 3-Oxopalmitoyl-CoA. (S)-3-Hydroxyhexadecanoyl-CoA + NAD+ <=> 3-Oxopalmitoyl-CoA + NADH + H+ (R04737, EC 1.1.1.35). Catalysed by 3-hydroxyacyl-CoA dehydrogenase / enoyl-CoA hydratase / 3-hydroxybutyryl-CoA epimerase: fadJ1, fadJ2; 3-hydroxyacyl-CoA dehydrogenase: fadB1 (FIU89_07305).
Step 4: 3-Oxopalmitoyl-CoA <=> Tetradecanoyl-CoA + Acetyl-CoA. Tetradecanoyl-CoA + Acetyl-CoA <=> CoA + 3-Oxopalmitoyl-CoA (R03991, EC 2.3.1.16). Catalysed by acetyl-CoA acyltransferase: fadA2 (FIU89_05720).
Step 5: Tetradecanoyl-CoA <=> trans-Tetradec-2-enoyl-CoA. Tetradecanoyl-CoA + FAD <=> trans-Tetradec-2-enoyl-CoA + FADH2 (R03990, EC 1.3.8.7, 1.3.8.8, 1.3.99.-). Catalysed by acyl-CoA dehydrogenase: FIU89_06930; long-chain-acyl-CoA dehydrogenase: mmgC2; acyl-CoA dehydrogenase: fadE.
Step 6: trans-Tetradec-2-enoyl-CoA <=> (S)-3-Hydroxytetradecanoyl-CoA. (S)-3-Hydroxytetradecanoyl-CoA <=> trans-Tetradec-2-enoyl-CoA + H2O (R04740, EC 4.2.1.17). Catalysed by 3-hydroxyacyl-CoA dehydrogenase / enoyl-CoA hydratase / 3-hydroxybutyryl-CoA epimerase: fadJ1, fadJ2.
Step 7: (S)-3-Hydroxytetradecanoyl-CoA <=> 3-Oxotetradecanoyl-CoA. (S)-3-Hydroxytetradecanoyl-CoA + NAD+ <=> 3-Oxotetradecanoyl-CoA + NADH (R04739, EC 1.1.1.35). Catalysed by 3-hydroxyacyl-CoA dehydrogenase / enoyl-CoA hydratase / 3-hydroxybutyryl-CoA epimerase: fadJ1, fadJ2; 3-hydroxyacyl-CoA dehydrogenase: fadB1.
Step 8: 3-Oxotetradecanoyl-CoA <=> Lauroyl-CoA + Acetyl-CoA. Lauroyl-CoA + Acetyl-CoA <=> CoA + 3-Oxotetradecanoyl-CoA (R03858, EC 2.3.1.16). Catalysed by acetyl-CoA acyltransferase: fadA2.
Step 9: Lauroyl-CoA <=> 2-trans-Dodecenoyl-CoA. Lauroyl-CoA + FAD <=> 2-trans-Dodecenoyl-CoA + FADH2 (R03857, EC 1.3.8.7, 1.3.8.8, 1.3.99.-). Catalysed by acyl-CoA dehydrogenase: FIU89_06930; long-chain-acyl-CoA dehydrogenase: mmgC2; acyl-CoA dehydrogenase: fadE.
Step 10: 2-trans-Dodecenoyl-CoA <=> (S)-3-Hydroxydodecanoyl-CoA. (S)-3-Hydroxydodecanoyl-CoA <=> 2-trans-Dodecenoyl-CoA + H2O (R04170, EC 4.2.1.17). Catalysed by 3-hydroxyacyl-CoA dehydrogenase / enoyl-CoA hydratase / 3-hydroxybutyryl-CoA epimerase: fadJ1, fadJ2.
Step 11: (S)-3-Hydroxydodecanoyl-CoA <=> 3-Oxododecanoyl-CoA. (S)-3-Hydroxydodecanoyl-CoA + NAD+ <=> 3-Oxododecanoyl-CoA + NADH + H+ (R04741, EC 1.1.1.35). Catalysed by 3-hydroxyacyl-CoA dehydrogenase / enoyl-CoA hydratase / 3-hydroxybutyryl-CoA epimerase: fadJ1, fadJ2; 3-hydroxyacyl-CoA dehydrogenase: fadB1.
Step 12: 3-Oxododecanoyl-CoA <=> Decanoyl-CoA + Acetyl-CoA. Decanoyl-CoA + Acetyl-CoA <=> CoA + 3-Oxododecanoyl-CoA (R04742, EC 2.3.1.16). Catalysed by acetyl-CoA acyltransferase: fadA2.
Step 13: Decanoyl-CoA <=> trans-Dec-2-enoyl-CoA. Decanoyl-CoA + FAD <=> trans-Dec-2-enoyl-CoA + FADH2 (R04754, EC 1.3.8.7, 1.3.8.8, 1.3.99.-). Catalysed by acyl-CoA dehydrogenase: FIU89_06930; long-chain-acyl-CoA dehydrogenase: mmgC2; acyl-CoA dehydrogenase: fadE.
Step 14: trans-Dec-2-enoyl-CoA <=> (S)-Hydroxydecanoyl-CoA. (S)-Hydroxydecanoyl-CoA <=> trans-Dec-2-enoyl-CoA + H2O (R04744, EC 4.2.1.17). Catalysed by 3-hydroxyacyl-CoA dehydrogenase / enoyl-CoA hydratase / 3-hydroxybutyryl-CoA epimerase: fadJ1, fadJ2.
Step 15: (S)-Hydroxydecanoyl-CoA <=> 3-Oxodecanoyl-CoA. (S)-Hydroxydecanoyl-CoA + NAD+ <=> 3-Oxodecanoyl-CoA + NADH + H+ (R04743, EC 1.1.1.35). Catalysed by 3-hydroxyacyl-CoA dehydrogenase: fadB1.
Step 16: 3-Oxodecanoyl-CoA <=> Octanoyl-CoA + Acetyl-CoA. Octanoyl-CoA + Acetyl-CoA <=> CoA + 3-Oxodecanoyl-CoA (R03778, EC 2.3.1.16). Catalysed by acetyl-CoA acyltransferase: fadA2.
Step 17: Octanoyl-CoA <=> trans-Oct-2-enoyl-CoA. Octanoyl-CoA + FAD <=> trans-Oct-2-enoyl-CoA + FADH2 (R03777, EC 1.3.8.7, 1.3.8.8, 1.3.99.-). Catalysed by acyl-CoA dehydrogenase: FIU89_06930; long-chain-acyl-CoA dehydrogenase: mmgC2; acyl-CoA dehydrogenase: fadE.
Step 18: trans-Oct-2-enoyl-CoA <=> (S)-3-Hydroxyoctanoyl-CoA. (S)-3-Hydroxyoctanoyl-CoA <=> trans-Oct-2-enoyl-CoA + H2O (R04746, EC 4.2.1.17). Catalysed by 3-hydroxyacyl-CoA dehydrogenase / enoyl-CoA hydratase / 3-hydroxybutyryl-CoA epimerase: fadJ1, fadJ2.
Step 19: (S)-3-Hydroxyoctanoyl-CoA <=> 3-Oxooctanoyl-CoA. (S)-3-Hydroxyoctanoyl-CoA + NAD+ <=> 3-Oxooctanoyl-CoA + NADH + H+ (R04745, EC 1.1.1.35). Catalysed by 3-hydroxyacyl-CoA dehydrogenase / enoyl-CoA hydratase / 3-hydroxybutyryl-CoA epimerase: fadJ1, fadJ2; 3-hydroxyacyl-CoA dehydrogenase: fadB1.
Step 20: 3-Oxooctanoyl-CoA <=> Hexanoyl-CoA + Acetyl-CoA. Hexanoyl-CoA + Acetyl-CoA <=> CoA + 3-Oxooctanoyl-CoA (R04747, EC 2.3.1.16). Catalysed by acetyl-CoA acyltransferase: fadA2.
Step 21: Hexanoyl-CoA <=> trans-Hex-2-enoyl-CoA. Hexanoyl-CoA + FAD <=> trans-Hex-2-enoyl-CoA + FADH2 (R04751, EC 1.3.8.7, 1.3.8.8, 1.3.99.-). Catalysed by acyl-CoA dehydrogenase: FIU89_06930; long-chain-acyl-CoA dehydrogenase: mmgC2; acyl-CoA dehydrogenase: fadE.
Step 22: trans-Hex-2-enoyl-CoA <=> (S)-Hydroxyhexanoyl-CoA. (S)-Hydroxyhexanoyl-CoA <=> trans-Hex-2-enoyl-CoA + H2O (R04749, EC 4.2.1.17). Catalysed by 3-hydroxyacyl-CoA dehydrogenase / enoyl-CoA hydratase / 3-hydroxybutyryl-CoA epimerase: fadJ1, fadJ2.
Step 23: (S)-Hydroxyhexanoyl-CoA <=> 3-Oxohexanoyl-CoA. (S)-Hydroxyhexanoyl-CoA + NAD+ <=> 3-Oxohexanoyl-CoA + NADH + H+ (R04748, EC 1.1.1.35). Catalysed by 3-hydroxyacyl-CoA dehydrogenase / enoyl-CoA hydratase / 3-hydroxybutyryl-CoA epimerase: fadJ1, fadJ2; 3-hydroxyacyl-CoA dehydrogenase: fadB1.
Step 24: 3-Oxohexanoyl-CoA <=> Butanoyl-CoA + Acetyl-CoA. Acetyl-CoA + Butanoyl-CoA <=> CoA + 3-Oxohexanoyl-CoA (R01177, EC 2.3.1.16, 2.3.1.9). Catalysed by acetyl-CoA C-acetyltransferase: thlA1 (FIU89_01670), fadA1 (FIU89_04595), thlA2 (FIU89_17575), phbA (FIU89_18285), bktB (FIU89_19610); acetyl-CoA acyltransferase: fadA2.
Step 25: Butanoyl-CoA <=> Crotonoyl-CoA. Butanoyl-CoA + FAD <=> FADH2 + Crotonoyl-CoA (R01175, EC 1.3.8.7, 1.3.99.-). Catalysed by acyl-CoA dehydrogenase: FIU89_06930; acyl-CoA dehydrogenase: fadE.
Step 26: Crotonoyl-CoA <=> (S)-3-Hydroxybutanoyl-CoA. (S)-3-Hydroxybutanoyl-CoA <=> Crotonoyl-CoA + H2O (R03026, EC 4.2.1.150, 4.2.1.17). Catalysed by short-chain-enoyl-CoA hydratase: fadB3 (FIU89_17535), echA6 (FIU89_20890); 3-hydroxyacyl-CoA dehydrogenase / enoyl-CoA hydratase / 3-hydroxybutyryl-CoA epimerase: fadJ1, fadJ2.
Step 27: (S)-3-Hydroxybutanoyl-CoA <=> Acetoacetyl-CoA. (S)-3-Hydroxybutanoyl-CoA + NAD+ <=> Acetoacetyl-CoA + NADH + H+ (R01975, EC 1.1.1.35). Catalysed by 3-hydroxyacyl-CoA dehydrogenase / enoyl-CoA hydratase / 3-hydroxybutyryl-CoA epimerase: fadJ1, fadJ2; 3-hydroxyacyl-CoA dehydrogenase: fadB1.
Step 28: Acetoacetyl-CoA <=> Acetyl-CoA. 2 Acetyl-CoA <=> CoA + Acetoacetyl-CoA (R00238, EC 2.3.1.16, 2.3.1.9). Catalysed by acetyl-CoA C-acetyltransferase: thlA1, fadA1, thlA2, phbA, bktB; acetyl-CoA acyltransferase: fadA2.

[Reaction sequence 3]
Step 1: beta-D-Glucose 6-phosphate <=> D-Glucono-1,5-lactone 6-phosphate. beta-D-Glucose 6-phosphate + NADP+ <=> D-Glucono-1,5-lactone 6-phosphate + NADPH + H+ (R02736, EC 1.1.1.363, 1.1.1.49). Catalysed by glucose-6-phosphate 1-dehydrogenase: zwf (FIU89_10740). Alternatively: beta-D-Glucose 6-phosphate + NAD+ <=> D-Glucono-1,5-lactone 6-phosphate + NADH + H+ (R10907, EC 1.1.1.363). Catalysed by glucose-6-phosphate 1-dehydrogenase: zwf.
Step 2: D-Glucono-1,5-lactone 6-phosphate <=> 6-Phospho-D-gluconate. D-Glucono-1,5-lactone 6-phosphate + H2O <=> 6-Phospho-D-gluconate (R02035, EC 3.1.1.31). Catalysed by 6-phosphogluconolactonase: pgl (FIU89_10735).
Step 3: 6-Phospho-D-gluconate <=> D-Ribulose 5-phosphate. 6-Phospho-D-gluconate + NADP+ <=> D-Ribulose 5-phosphate + CO2 + NADPH + H+ (R01528, EC 1.1.1.44). Catalysed by 6-phosphogluconate dehydrogenase: gntZ (FIU89_03085). Alternatively: 6-Phospho-D-gluconate + NAD+ <=> D-Ribulose 5-phosphate + CO2 + NADH + H+ (R10221, EC 1.1.1.343). Catalysed by 6-phosphogluconate dehydrogenase: gntZ.
Step 4: D-Ribulose 5-phosphate <=> D-Xylulose 5-phosphate (R01529, EC 5.1.3.1). Catalysed by ribulose-phosphate 3-epimerase: rpe (FIU89_17810).
Step 5: From the product of step 3: D-Ribulose 5-phosphate <=> D-Ribose 5-phosphate. D-Ribose 5-phosphate <=> D-Ribulose 5-phosphate (R01056, EC 5.3.1.6). Catalysed by ribose 5-phosphate isomerase A: rpiA (FIU89_00230).
Step 6: D-Ribose 5-phosphate + D-Xylulose 5-phosphate <=> Sedoheptulose 7-phosphate + D-Glyceraldehyde 3-phosphate. Sedoheptulose 7-phosphate + D-Glyceraldehyde 3-phosphate <=> D-Ribose 5-phosphate + D-Xylulose 5-phosphate (R01641, EC 2.2.1.1). Catalysed by transketolase: tktA (FIU89_11615).
Step 7: Sedoheptulose 7-phosphate + D-Glyceraldehyde 3-phosphate <=> D-Erythrose 4-phosphate + D-Fructose 6-phosphate (R08575, EC 2.2.1.2). Catalysed by transaldolase: tal (FIU89_04160).
Step 8: D-Erythrose 4-phosphate + D-Xylulose 5-phosphate <=> D-Fructose 6-phosphate + D-Glyceraldehyde 3-phosphate. D-Fructose 6-phosphate + D-Glyceraldehyde 3-phosphate <=> D-Erythrose 4-phosphate + D-Xylulose 5-phosphate (R01067, EC 2.2.1.1). Catalysed by transketolase: tktA.
Step 9: D-Fructose 6-phosphate <=> alpha-D-Glucose 6-phosphate. alpha-D-Glucose 6-phosphate <=> D-Fructose 6-phosphate (R13199, EC 5.3.1.9). Catalysed by glucose-6-phosphate isomerase: pgi (FIU89_10730).
Step 10: alpha-D-Glucose 6-phosphate <=> beta-D-Glucose 6-phosphate (R02739, EC 5.3.1.9). Catalysed by glucose-6-phosphate isomerase: pgi.

[Reaction sequence 4]
Step 1: Acetyl-CoA + Oxaloacetate <=> Citrate. Citrate + CoA <=> Acetyl-CoA + H2O + Oxaloacetate (R00351, EC 2.3.3.1). Catalysed by citrate synthase: gltA1 (FIU89_08730), citZ (FIU89_14755).
Step 2: Citrate <=> Isocitrate. Citrate <=> cis-Aconitate + H2O (R01325, EC 4.2.1.3). Catalysed by aconitate hydratase A / 2-methylisocitrate dehydratase: acnA (FIU89_01995), citB (FIU89_15335). Then: Isocitrate <=> cis-Aconitate + H2O (R01900, EC 4.2.1.3). Catalysed by aconitate hydratase A / 2-methylisocitrate dehydratase: acnA, citB. Alternatively: Citrate <=> Isocitrate (R01324, EC 4.2.1.3). Catalysed by aconitate hydratase A / 2-methylisocitrate dehydratase: acnA, citB.
Step 3: Isocitrate <=> 2-Oxoglutarate. Isocitrate + NADP+ <=> Oxalosuccinate + NADPH + H+ (R01899, EC 1.1.1.42). Catalysed by isocitrate dehydrogenase: icd (FIU89_16005). Then: Oxalosuccinate <=> 2-Oxoglutarate + CO2 (R00268, EC 1.1.1.42). Catalysed by isocitrate dehydrogenase: icd. Alternatively: Isocitrate + NADP+ <=> 2-Oxoglutarate + CO2 + NADPH + H+ (R00267, EC 1.1.1.42). Catalysed by isocitrate dehydrogenase: icd.
Step 4: 2-Oxoglutarate + Enzyme N6-(lipoyl)lysine => [Dihydrolipoyllysine-residue succinyltransferase] S-succinyldihydrolipoyllysine. 2-Oxoglutarate + Thiamin diphosphate <=> 3-Carboxy-1-hydroxypropyl-ThPP + CO2 (R00621, EC 1.2.4.2). Catalysed by 2-oxoglutarate dehydrogenase E1 component: sucA (FIU89_19205). Then: 3-Carboxy-1-hydroxypropyl-ThPP + Enzyme N6-(lipoyl)lysine <=> [Dihydrolipoyllysine-residue succinyltransferase] S-succinyldihydrolipoyllysine + Thiamin diphosphate (R03316, EC 1.2.4.2). Catalysed by 2-oxoglutarate dehydrogenase E1 component: sucA. Alternatively: 2-Oxoglutarate + Enzyme N6-(lipoyl)lysine <=> [Dihydrolipoyllysine-residue succinyltransferase] S-succinyldihydrolipoyllysine + CO2 (R01700, EC 1.2.4.2). Catalysed by 2-oxoglutarate dehydrogenase E1 component: sucA.
Step 5: [Dihydrolipoyllysine-residue succinyltransferase] S-succinyldihydrolipoyllysine => Succinyl-CoA + Enzyme N6-(dihydrolipoyl)lysine. Succinyl-CoA + Enzyme N6-(dihydrolipoyl)lysine <=> CoA + [Dihydrolipoyllysine-residue succinyltransferase] S-succinyldihydrolipoyllysine (R02570, EC 2.3.1.61). Catalysed by 2-oxoglutarate dehydrogenase E2 component (dihydrolipoamide succinyltransferase): sucB (FIU89_19210).
Step 6: Enzyme N6-(dihydrolipoyl)lysine <=> Enzyme N6-(lipoyl)lysine. Enzyme N6-(dihydrolipoyl)lysine + NAD+ <=> Enzyme N6-(lipoyl)lysine + NADH + H+ (R07618, EC 1.8.1.4). Catalysed by dihydrolipoyl dehydrogenase: lpd1 (FIU89_11710), lpd2 (FIU89_19235).
Step 7: Succinyl-CoA <=> Succinate. ATP + Succinate + CoA <=> ADP + Orthophosphate + Succinyl-CoA (R00405, EC 6.2.1.5). Catalysed by succinyl-CoA synthetase alpha subunit: sucD1 (FIU89_03740), sucD2 (FIU89_03750), sucD4 (FIU89_19200); succinyl-CoA synthetase beta subunit: sucC2 (FIU89_03755), sucC4 (FIU89_19195).
Step 8: Succinate <=> Fumarate. Quinone + Succinate <=> Hydroquinone + Fumarate (R02164, EC 1.3.5.1). Catalysed by succinate dehydrogenase flavoprotein subunit: sdhA (FIU89_19140); succinate dehydrogenase iron-sulfur subunit: sdhB (FIU89_19120); succinate dehydrogenase cytochrome b subunit: sdhC (FIU89_19150).
Step 9: Fumarate <=> (S)-Malate. (S)-Malate <=> Fumarate + H2O (R01082, EC 4.2.1.2). Catalysed by fumarate hydratase, class II: fumC (FIU89_09195).
Step 10: (S)-Malate <=> Oxaloacetate. (S)-Malate + NAD+ <=> Oxaloacetate + NADH + H+ (R00342, EC 1.1.1.37). Catalysed by malate dehydrogenase: mdh2 (FIU89_19190).

[Reaction sequence 5]
Step 1: Pyruvate <=> (S)-2-Acetolactate. (S)-2-Acetolactate + CO2 <=> 2 Pyruvate (R00226, EC 2.2.1.6). Catalysed by acetolactate synthase I/II/III large subunit: ilvI (FIU89_10845), alsS (FIU89_19930); acetolactate synthase I/III small subunit: ilvH (FIU89_10850).
Step 2: (S)-2-Acetolactate <=> 3-Hydroxy-3-methyl-2-oxobutanoic acid (R05071, EC 1.1.1.86). Catalysed by ketol-acid reductoisomerase: ilvC (FIU89_13140).
Step 3: 3-Hydroxy-3-methyl-2-oxobutanoic acid => (R)-2,3-Dihydroxy-3-methylbutanoate. (R)-2,3-Dihydroxy-3-methylbutanoate + NADP+ <=> 3-Hydroxy-3-methyl-2-oxobutanoic acid + NADPH + H+ (R04440, EC 1.1.1.86). Catalysed by ketol-acid reductoisomerase: ilvC.
- Alternative to steps 2-3: (S)-2-Acetolactate => (R)-2,3-Dihydroxy-3-methylbutanoate. (R)-2,3-Dihydroxy-3-methylbutanoate + NADP+ <=> (S)-2-Acetolactate + NADPH + H+ (R04439, EC 1.1.1.86). Catalysed by ketol-acid reductoisomerase: ilvC.
Step 4: (R)-2,3-Dihydroxy-3-methylbutanoate <=> 3-Methyl-2-oxobutanoic acid. (R)-2,3-Dihydroxy-3-methylbutanoate <=> 3-Methyl-2-oxobutanoic acid + H2O (R04441, EC 4.2.1.9). Catalysed by dihydroxy-acid dehydratase: ilvD (FIU89_18300).
Step 5: 3-Methyl-2-oxobutanoic acid <=> L-Valine. L-Valine + 2-Oxoglutarate <=> 3-Methyl-2-oxobutanoic acid + L-Glutamate (R01214, EC 2.6.1.42). Catalysed by branched-chain amino acid aminotransferase: ilvE2 (FIU89_18520), ilvE3 (FIU89_20065), ilvE4 (FIU89_20450).
Step 6: New starting compound: 2-Oxobutanoate <=> (S)-2-Aceto-2-hydroxybutanoate. Pyruvate + 2-Oxobutanoate <=> (S)-2-Aceto-2-hydroxybutanoate + CO2 (R08648, EC 2.2.1.6). Catalysed by acetolactate synthase I/II/III large subunit: ilvI, alsS; acetolactate synthase I/III small subunit: ilvH.
Step 7: (S)-2-Aceto-2-hydroxybutanoate <=> (R)-3-Hydroxy-3-methyl-2-oxopentanoate (R05069, EC 1.1.1.86). Catalysed by ketol-acid reductoisomerase: ilvC.
Step 8: (R)-3-Hydroxy-3-methyl-2-oxopentanoate => (R)-2,3-Dihydroxy-3-methylpentanoate. (R)-2,3-Dihydroxy-3-methylpentanoate + NADP+ <=> (R)-3-Hydroxy-3-methyl-2-oxopentanoate + NADPH + H+ (R05068, EC 1.1.1.86). Catalysed by ketol-acid reductoisomerase: ilvC.
Step 9: (R)-2,3-Dihydroxy-3-methylpentanoate <=> (S)-3-Methyl-2-oxopentanoic acid. (R)-2,3-Dihydroxy-3-methylpentanoate <=> (S)-3-Methyl-2-oxopentanoic acid + H2O (R05070, EC 4.2.1.9). Catalysed by dihydroxy-acid dehydratase: ilvD.
Step 10: (S)-3-Methyl-2-oxopentanoic acid <=> L-Isoleucine. L-Isoleucine + 2-Oxoglutarate <=> (S)-3-Methyl-2-oxopentanoic acid + L-Glutamate (R02199, EC 2.6.1.42). Catalysed by branched-chain amino acid aminotransferase: ilvE2, ilvE3, ilvE4.

[Reaction sequence 6]
Step 1: 5-Phospho-alpha-D-ribose 1-diphosphate + L-Glutamine <=> 5-Phosphoribosylamine. 5-Phosphoribosylamine + Diphosphate + L-Glutamate <=> L-Glutamine + 5-Phospho-alpha-D-ribose 1-diphosphate + H2O (R01072, EC 2.4.2.14). Catalysed by amidophosphoribosyltransferase: purF1 (FIU89_11910).
Step 2: 5-Phosphoribosylamine <=> 5'-Phosphoribosylglycinamide. ATP + 5-Phosphoribosylamine + Glycine <=> ADP + Orthophosphate + 5'-Phosphoribosylglycinamide (R04144, EC 6.3.4.13). Catalysed by phosphoribosylamine---glycine ligase: purD (FIU89_06750).
Step 3: 5'-Phosphoribosylglycinamide <=> 5'-Phosphoribosyl-N-formylglycinamide. 10-Formyltetrahydrofolate + 5'-Phosphoribosylglycinamide <=> Tetrahydrofolate + 5'-Phosphoribosyl-N-formylglycinamide (R04325, EC 2.1.2.2). Catalysed by phosphoribosylglycinamide formyltransferase 1: purN (FIU89_11045).
Step 4: 5'-Phosphoribosyl-N-formylglycinamide <=> 2-(Formamido)-N1-(5'-phosphoribosyl)acetamidine. ATP + 5'-Phosphoribosyl-N-formylglycinamide + L-Glutamine + H2O <=> ADP + Orthophosphate + 2-(Formamido)-N1-(5'-phosphoribosyl)acetamidine + L-Glutamate (R04463, EC 6.3.5.3). Catalysed by phosphoribosylformylglycinamidine synthase subunit PurS: FIU89_09120; phosphoribosylformylglycinamidine synthase subunit PurQ / glutaminase: purQ (FIU89_09125); phosphoribosylformylglycinamidine synthase subunit PurL: purL (FIU89_08650).
Step 5: 2-(Formamido)-N1-(5'-phosphoribosyl)acetamidine <=> Aminoimidazole ribotide. ATP + 2-(Formamido)-N1-(5'-phosphoribosyl)acetamidine <=> ADP + Orthophosphate + Aminoimidazole ribotide (R04208, EC 6.3.3.1). Catalysed by phosphoribosylformylglycinamidine cyclo-ligase: purM (FIU89_11050).
Step 6: Aminoimidazole ribotide <=> 5-Carboxyamino-1-(5-phospho-D-ribosyl)imidazole. ATP + Aminoimidazole ribotide + HCO3- <=> ADP + Orthophosphate + 5-Carboxyamino-1-(5-phospho-D-ribosyl)imidazole (R07404, EC 6.3.4.18). Catalysed by 5-(carboxyamino)imidazole ribonucleotide synthase: purK (FIU89_03035).
Step 7: 5-Carboxyamino-1-(5-phospho-D-ribosyl)imidazole <=> 1-(5-Phospho-D-ribosyl)-5-amino-4-imidazolecarboxylate (R07405, EC 5.4.99.18). Catalysed by 5-(carboxyamino)imidazole ribonucleotide mutase: purE (FIU89_03030).
Step 8: 1-(5-Phospho-D-ribosyl)-5-amino-4-imidazolecarboxylate <=> 1-(5'-Phosphoribosyl)-5-amino-4-(N-succinocarboxamide)-imidazole. ATP + 1-(5-Phospho-D-ribosyl)-5-amino-4-imidazolecarboxylate + L-Aspartate <=> ADP + Orthophosphate + 1-(5'-Phosphoribosyl)-5-amino-4-(N-succinocarboxamide)-imidazole (R04591, EC 6.3.2.6). Catalysed by phosphoribosylaminoimidazole-succinocarboxamide synthase: purC (FIU89_09110).
Step 9: 1-(5'-Phosphoribosyl)-5-amino-4-(N-succinocarboxamide)-imidazole <=> 1-(5'-Phosphoribosyl)-5-amino-4-imidazolecarboxamide. 1-(5'-Phosphoribosyl)-5-amino-4-(N-succinocarboxamide)-imidazole <=> Fumarate + 1-(5'-Phosphoribosyl)-5-amino-4-imidazolecarboxamide (R04559, EC 4.3.2.2). Catalysed by adenylosuccinate lyase: purB (FIU89_07925).

This pathway is Metabolic pathways - Roseovarius sp. THAF27.
KEGG pathway roh01100
Class: Pathway map
